iErom (maureencarey/paradigm): Glycerolipid metabolism
Organism: an organism or community that the file does not name
106 reactions.
The model file names no subsystems; reactions are grouped by the subsystem or pathway that their identifiers have in BiGG, VMH, KEGG or MetaCyc, so a group may be only a fragment of its pathway.

- D-Glyceraldehyde + H+ + NADPH → Glycerol + NADP+ in the cytoplasm. Alcohol dehydrogenase  glycerol  NADP (EC 1.1.1.2, 1.1.1.21, 1.1.1.72, 1.1.1.372), no gene assigned. Rhea 23595, 23592; KEGG R01041; MetaNetX MNXR95711.
- Glycerol + NADP+ → Dihydroxyacetone + H+ + NADPH in the cytoplasm. Glycerol dehydrogenase  NADP dependent (EC 1.1.1.156), no gene assigned. Rhea 12756, 12754; KEGG R01039; MetaNetX MNXR100327.
- Glycerol 3-phosphate + Palmitoyl-CoA (n-C16:0CoA) → 1-hexadecanoyl-sn-glycerol 3-phosphate + CoA in the cytoplasm. Glycerol-3-phosphate: acyl-coa acyltransferase (16:0) (EC 2.3.1.15), no gene assigned. MetaNetX MNXR99858.
- H2O + 1,2-di-(9Z)-octadecenoyl-sn-glycerol 3-phosphate → 1,2-Diacyl-sn-glycerol (1,2-di-(9Z)-octadecenoyl, 18:1(9Z)/18:1(9Z)) + Phosphate in the cytoplasm. Phosphatidate phosphatase (18:1(9Z)/18:1(9Z)), no gene assigned. MetaNetX MNXR102362.
- 1,2-Diacyl-sn-glycerol (1,2-di-(9Z)-octadecenoyl, 18:1(9Z)/18:1(9Z)) + (11Z)-octadecenoyl-coa → CoA + Triacylglycerol (18:1(9Z)/18:1(9Z)/18:1(11Z)) in the cytoplasm. Acyl-CoA: diacylglycerol acyltransferase (18:1(11Z)), no gene assigned. MetaNetX MNXR138011.
- H2O + Triacylglycerol (18:1(9Z)/18:1(9Z)/18:1(11Z)) → 1,2-Diacyl-sn-glycerol (1,2-di-(9Z)-octadecenoyl, 18:1(9Z)/18:1(9Z)) + H+ + Octadecenoate (n-C18:1) in the cytoplasm. Triacylglycerol acylhydrolase (18:1(9Z)/18:1(9Z)/18:1(11Z)), no gene assigned. MetaNetX MNXR104703.
- 1,2-Diacyl-sn-glycerol (1,2-di-(9Z)-octadecenoyl, 18:1(9Z)/18:1(9Z)) + (9Z)-octadecenoyl-coa → CoA + Triacylglycerol (18:1(9Z)/18:1(9Z)/18:1(9Z)) in the cytoplasm. Acyl-CoA: diacylglycerol acyltransferase (18:1(9Z)), no gene assigned. MetaNetX MNXR95359.
- H2O + Triacylglycerol (18:1(9Z)/18:1(9Z)/18:1(9Z)) → 1,2-Diacyl-sn-glycerol (1,2-di-(9Z)-octadecenoyl, 18:1(9Z)/18:1(9Z)) + H+ + Octadecenoate (18:1(9Z)) in the cytoplasm. Triacylglycerol acylhydrolase (18:1(9Z)/18:1(9Z)/18:1(9Z)), no gene assigned. MetaNetX MNXR104704.
- 1,2-Diacyl-sn-glycerol (1,2-di-(9Z)-octadecenoyl, 18:1(9Z)/18:1(9Z)) + Octadecanoyl-coa → CoA + Triacylglycerol (18:1(9Z)/18:1(9Z)/18:0) in the cytoplasm. Acyl-CoA: diacylglycerol acyltransferase (18:0), no gene assigned. MetaNetX MNXR138010.
- H2O + Triacylglycerol (18:1(9Z)/18:1(9Z)/18:0) → 1,2-Diacyl-sn-glycerol (1,2-di-(9Z)-octadecenoyl, 18:1(9Z)/18:1(9Z)) + H+ + Octadecanoate (n-C18:0) in the cytoplasm. Triacylglycerol acylhydrolase (18:1(9Z)/18:1(9Z)/18:0), no gene assigned. MetaNetX MNXR104702.
- 1,2-Diacyl-sn-glycerol (1,2-di-(9Z)-octadecenoyl, 18:1(9Z)/18:1(9Z)) + Pinolenyl-coa → CoA + Triacylglycerol (18:1(9Z)/18:1(9Z)/18:3(5Z,9Z,12Z)) in the cytoplasm. Acyl-CoA: diacylglycerol acyltransferase (18:3(5Z,9Z,12Z)), no gene assigned. MetaNetX MNXR95360.
- H2O + Triacylglycerol (18:1(9Z)/18:1(9Z)/18:3(5Z,9Z,12Z)) → 1,2-Diacyl-sn-glycerol (1,2-di-(9Z)-octadecenoyl, 18:1(9Z)/18:1(9Z)) + H+ + Pinolenic acid (18:3(5Z,9Z,12Z)) in the cytoplasm. Triacylglycerol acylhydrolase (18:1(9Z)/18:1(9Z)/18:3(5Z,9Z,12Z)), no gene assigned. MetaNetX MNXR104705.
- 1,2-Diacyl-sn-glycerol (1,2-di-(9Z)-octadecenoyl, 18:1(9Z)/18:1(9Z)) + Palmitoyl-CoA (n-C16:0CoA) → CoA + Triacylglycerol (18:1(9Z)/18:1(9Z)/16:0) in the cytoplasm. Acyl-CoA: diacylglycerol acyltransferase (16:0), no gene assigned. MetaNetX MNXR95356.
- H2O + Triacylglycerol (18:1(9Z)/18:1(9Z)/16:0) → 1,2-Diacyl-sn-glycerol (1,2-di-(9Z)-octadecenoyl, 18:1(9Z)/18:1(9Z)) + H+ + Hexadecanoate (n-C16:0) in the cytoplasm. Triacylglycerol acylhydrolase (18:1(9Z)/18:1(9Z)/16:0), no gene assigned. MetaNetX MNXR104701.
- 1,2-Diacyl-sn-glycerol (1,2-di-(9Z)-octadecenoyl, 18:1(9Z)/18:1(9Z)) + Coniferonyl-coa → CoA + Triacylglycerol (18:1(9Z)/18:1(9Z)/18:4(5Z,9Z,12Z,15Z)) in the cytoplasm. Acyl-CoA: diacylglycerol acyltransferase (18:4(5Z,9Z,12Z,15Z)), no gene assigned. MetaNetX MNXR95361.
- H2O + Triacylglycerol (18:1(9Z)/18:1(9Z)/18:4(5Z,9Z,12Z,15Z)) → 1,2-Diacyl-sn-glycerol (1,2-di-(9Z)-octadecenoyl, 18:1(9Z)/18:1(9Z)) + Coniferonic acid (18:4(5Z,9Z,12Z,15Z)) in the cytoplasm. Triacylglycerol acylhydrolase (18:1(9Z)/18:1(9Z)/18:4(5Z,9Z,12Z,15Z)), no gene assigned. MetaNetX MNXR104706.
- 1,2-Diacyl-sn-glycerol (1,2-di-(9Z)-octadecenoyl, 18:1(9Z)/18:1(9Z)) + H2O → H+ + 1-monoacylglycerol (18:1(9Z)) + Octadecenoate (18:1(9Z)) in the cytoplasm. 1,2-diacyl-sn-glycerol acylhydrolase (18:1(9Z)/18:1(9Z)), no gene assigned. MetaNetX MNXR97089.
- ATP + CoA + Octadecenoate (18:1(9Z)) → AMP + (9Z)-octadecenoyl-coa + Diphosphate in the cytoplasm. Long-chain acyl-CoA synthetase (18:1(9Z)), no gene assigned. MetaNetX MNXR99172.
- 1,2-Diacyl-sn-glycerol (1-hexadecanoyl,2-(11Z)-octadecenoyl, 16:0/18:1(11Z)) + (9Z)-octadecenoyl-coa → CoA + Triacylglycerol (16:0/18:1(11Z)/18:1(9Z)) in the cytoplasm. Acyl-CoA: diacylglycerol acyltransferase (18:1(9Z)), no gene assigned. MetaNetX MNXR95323.
- H2O + Triacylglycerol (16:0/18:1(11Z)/18:1(9Z)) → 1,2-Diacyl-sn-glycerol (1-hexadecanoyl,2-(11Z)-octadecenoyl, 16:0/18:1(11Z)) + H+ + Octadecenoate (18:1(9Z)) in the cytoplasm. Triacylglycerol acylhydrolase (16:0/18:1(11Z)/18:1(9Z)), no gene assigned. MetaNetX MNXR104668.
- 1,2-Diacyl-sn-glycerol (1-hexadecanoyl,2-(11Z)-octadecenoyl, 16:0/18:1(11Z)) + Octadecanoyl-coa → CoA + Triacylglycerol (16:0/18:1(11Z)/18:0) in the cytoplasm. Acyl-CoA: diacylglycerol acyltransferase (18:0), no gene assigned. MetaNetX MNXR137998.
- H2O + Triacylglycerol (16:0/18:1(11Z)/18:0) → 1,2-Diacyl-sn-glycerol (1-hexadecanoyl,2-(11Z)-octadecenoyl, 16:0/18:1(11Z)) + H+ + Octadecanoate (n-C18:0) in the cytoplasm. Triacylglycerol acylhydrolase (16:0/18:1(11Z)/18:0), no gene assigned. MetaNetX MNXR104666.
- 1,2-Diacyl-sn-glycerol (1-hexadecanoyl,2-(11Z)-octadecenoyl, 16:0/18:1(11Z)) + (11Z)-octadecenoyl-coa → CoA + Triacylglycerol (16:0/18:1(11Z)/18:1(11Z)) in the cytoplasm. Acyl-CoA: diacylglycerol acyltransferase (18:1(11Z)), no gene assigned. MetaNetX MNXR137999.
- H2O + Triacylglycerol (16:0/18:1(11Z)/18:1(11Z)) → 1,2-Diacyl-sn-glycerol (1-hexadecanoyl,2-(11Z)-octadecenoyl, 16:0/18:1(11Z)) + H+ + Octadecenoate (n-C18:1) in the cytoplasm. Triacylglycerol acylhydrolase (16:0/18:1(11Z)/18:1(11Z)), no gene assigned. MetaNetX MNXR104667.
- 1,2-Diacyl-sn-glycerol (1-hexadecanoyl,2-(11Z)-octadecenoyl, 16:0/18:1(11Z)) + Pinolenyl-coa → CoA + Triacylglycerol (16:0/18:1(11Z)/18:3(5Z,9Z,12Z)) in the cytoplasm. Acyl-CoA: diacylglycerol acyltransferase (18:3(5Z,9Z,12Z)), no gene assigned. MetaNetX MNXR95324.
- H2O + Triacylglycerol (16:0/18:1(11Z)/18:3(5Z,9Z,12Z)) → 1,2-Diacyl-sn-glycerol (1-hexadecanoyl,2-(11Z)-octadecenoyl, 16:0/18:1(11Z)) + H+ + Pinolenic acid (18:3(5Z,9Z,12Z)) in the cytoplasm. Triacylglycerol acylhydrolase (16:0/18:1(11Z)/18:3(5Z,9Z,12Z)), no gene assigned. MetaNetX MNXR104669.
- 1,2-Diacyl-sn-glycerol (1-hexadecanoyl,2-(11Z)-octadecenoyl, 16:0/18:1(11Z)) + H2O → H+ + 1-monoacylglycerol (16:0) + Octadecenoate (n-C18:1) in the cytoplasm. 1,2-diacyl-sn-glycerol acylhydrolase (16:0/18:1(11Z)), no gene assigned. MetaNetX MNXR97083.
- ATP + CoA + Octadecenoate (n-C18:1) → AMP + (11Z)-octadecenoyl-coa + Diphosphate in the cytoplasm. Long-chain acyl-CoA synthetase (18:1(11Z)), no gene assigned. MetaNetX MNXR138336.
- 1,2-Diacyl-sn-glycerol (1-octadecanoyl,2-(9Z)-octadecenoyl, 18:0/18:1(9Z)) + (11Z)-octadecenoyl-coa → CoA + Triacylglycerol (18:0/18:1(9Z)/18:1(11Z)) in the cytoplasm. Acyl-CoA: diacylglycerol acyltransferase (18:1(11Z)), no gene assigned. MetaNetX MNXR138003.
- H2O + Triacylglycerol (18:0/18:1(9Z)/18:1(11Z)) → 1,2-Diacyl-sn-glycerol (1-octadecanoyl,2-(9Z)-octadecenoyl, 18:0/18:1(9Z)) + H+ + Octadecenoate (n-C18:1) in the cytoplasm. Triacylglycerol acylhydrolase (18:0/18:1(9Z)/18:1(11Z)), no gene assigned. MetaNetX MNXR104679.
- 1,2-Diacyl-sn-glycerol (1-octadecanoyl,2-(9Z)-octadecenoyl, 18:0/18:1(9Z)) + Coniferonyl-coa → CoA + Triacylglycerol (18:0/18:1(9Z)/18:4(5Z,9Z,12Z,15Z)) in the cytoplasm. Acyl-CoA: diacylglycerol acyltransferase (18:4(5Z,9Z,12Z,15Z)), no gene assigned. MetaNetX MNXR95337.
- H2O + Triacylglycerol (18:0/18:1(9Z)/18:4(5Z,9Z,12Z,15Z)) → 1,2-Diacyl-sn-glycerol (1-octadecanoyl,2-(9Z)-octadecenoyl, 18:0/18:1(9Z)) + Coniferonic acid (18:4(5Z,9Z,12Z,15Z)) in the cytoplasm. Triacylglycerol acylhydrolase (18:0/18:1(9Z)/18:4(5Z,9Z,12Z,15Z)), no gene assigned. MetaNetX MNXR104682.
- 1,2-Diacyl-sn-glycerol (1-octadecanoyl,2-(9Z)-octadecenoyl, 18:0/18:1(9Z)) + H2O → H+ + 1-monoacylglycerol (18:0) + Octadecenoate (18:1(9Z)) in the cytoplasm. 1,2-diacyl-sn-glycerol acylhydrolase (18:0/18:1(9Z)), no gene assigned. MetaNetX MNXR97085.
- 1,2-Diacyl-sn-glycerol (1-octadecanoyl,2-(9Z)-octadecenoyl, 18:0/18:1(9Z)) + Palmitoyl-CoA (n-C16:0CoA) → CoA + Triacylglycerol (18:0/18:1(9Z)/16:0) in the cytoplasm. Acyl-CoA: diacylglycerol acyltransferase (16:0), no gene assigned. MetaNetX MNXR95332.
- H2O + Triacylglycerol (18:0/18:1(9Z)/16:0) → 1,2-Diacyl-sn-glycerol (1-octadecanoyl,2-(9Z)-octadecenoyl, 18:0/18:1(9Z)) + H+ + Hexadecanoate (n-C16:0) in the cytoplasm. Triacylglycerol acylhydrolase (18:0/18:1(9Z)/16:0), no gene assigned. MetaNetX MNXR104677.
- 1,2-Diacyl-sn-glycerol (1-octadecanoyl,2-(9Z)-octadecenoyl, 18:0/18:1(9Z)) + (9Z)-octadecenoyl-coa → CoA + Triacylglycerol (18:0/18:1(9Z)/18:1(9Z)) in the cytoplasm. Acyl-CoA: diacylglycerol acyltransferase (18:1(9Z)), no gene assigned. MetaNetX MNXR95335.
- H2O + Triacylglycerol (18:0/18:1(9Z)/18:1(9Z)) → 1,2-Diacyl-sn-glycerol (1-octadecanoyl,2-(9Z)-octadecenoyl, 18:0/18:1(9Z)) + H+ + Octadecenoate (18:1(9Z)) in the cytoplasm. Triacylglycerol acylhydrolase (18:0/18:1(9Z)/18:1(9Z)), no gene assigned. MetaNetX MNXR104680.
- 1,2-Diacyl-sn-glycerol (1-octadecanoyl,2-(9Z)-octadecenoyl, 18:0/18:1(9Z)) + Pinolenyl-coa → CoA + Triacylglycerol (18:0/18:1(9Z)/18:3(5Z,9Z,12Z)) in the cytoplasm. Acyl-CoA: diacylglycerol acyltransferase (18:3(5Z,9Z,12Z)), no gene assigned. MetaNetX MNXR95336.
- H2O + Triacylglycerol (18:0/18:1(9Z)/18:3(5Z,9Z,12Z)) → 1,2-Diacyl-sn-glycerol (1-octadecanoyl,2-(9Z)-octadecenoyl, 18:0/18:1(9Z)) + H+ + Pinolenic acid (18:3(5Z,9Z,12Z)) in the cytoplasm. Triacylglycerol acylhydrolase (18:0/18:1(9Z)/18:3(5Z,9Z,12Z)), no gene assigned. MetaNetX MNXR104681.
- 1,2-Diacyl-sn-glycerol (1-octadecanoyl,2-(9Z)-octadecenoyl, 18:0/18:1(9Z)) + Octadecanoyl-coa → CoA + Triacylglycerol (18:0/18:1(9Z)/18:0) in the cytoplasm. Acyl-CoA: diacylglycerol acyltransferase (18:0), no gene assigned. MetaNetX MNXR138002.
- H2O + Triacylglycerol (18:0/18:1(9Z)/18:0) → 1,2-Diacyl-sn-glycerol (1-octadecanoyl,2-(9Z)-octadecenoyl, 18:0/18:1(9Z)) + H+ + Octadecanoate (n-C18:0) in the cytoplasm. Triacylglycerol acylhydrolase (18:0/18:1(9Z)/18:0), no gene assigned. MetaNetX MNXR104678.
- ATP + CoA + Octadecanoate (n-C18:0) → AMP + Octadecanoyl-coa + Diphosphate in the cytoplasm. Long-chain acyl-CoA synthetase (18:0), no gene assigned. MetaNetX MNXR137208.
- 1,2-Diacyl-sn-glycerol (1-hexadecanoyl,2-(9Z)-octadecenoyl, 16:0/18:1(9Z)) + Octadecanoyl-coa → CoA + Triacylglycerol (16:0/18:1(9Z)/18:0) in the cytoplasm. Acyl-CoA: diacylglycerol acyltransferase (18:0), no gene assigned. MetaNetX MNXR138000.
- H2O + Triacylglycerol (16:0/18:1(9Z)/18:0) → 1,2-Diacyl-sn-glycerol (1-hexadecanoyl,2-(9Z)-octadecenoyl, 16:0/18:1(9Z)) + H+ + Octadecanoate (n-C18:0) in the cytoplasm. Triacylglycerol acylhydrolase (16:0/18:1(9Z)/18:0), no gene assigned. MetaNetX MNXR104672.
- 1,2-Diacyl-sn-glycerol (1-hexadecanoyl,2-(9Z)-octadecenoyl, 16:0/18:1(9Z)) + (11Z)-octadecenoyl-coa → CoA + Triacylglycerol (16:0/18:1(9Z)/18:1(11Z)) in the cytoplasm. Acyl-CoA: diacylglycerol acyltransferase (18:1(11Z)), no gene assigned. MetaNetX MNXR138001.
- H2O + Triacylglycerol (16:0/18:1(9Z)/18:1(11Z)) → 1,2-Diacyl-sn-glycerol (1-hexadecanoyl,2-(9Z)-octadecenoyl, 16:0/18:1(9Z)) + H+ + Octadecenoate (n-C18:1) in the cytoplasm. Triacylglycerol acylhydrolase (16:0/18:1(9Z)/18:1(11Z)), no gene assigned. MetaNetX MNXR104673.
- 1,2-Diacyl-sn-glycerol (1-hexadecanoyl,2-(9Z)-octadecenoyl, 16:0/18:1(9Z)) + (9Z)-octadecenoyl-coa → CoA + Triacylglycerol (16:0/18:1(9Z)/18:1(9Z)) in the cytoplasm. Acyl-CoA: diacylglycerol acyltransferase (18:1(9Z)), no gene assigned. MetaNetX MNXR95329.
- H2O + Triacylglycerol (16:0/18:1(9Z)/18:1(9Z)) → 1,2-Diacyl-sn-glycerol (1-hexadecanoyl,2-(9Z)-octadecenoyl, 16:0/18:1(9Z)) + H+ + Octadecenoate (18:1(9Z)) in the cytoplasm. Triacylglycerol acylhydrolase (16:0/18:1(9Z)/18:1(9Z)), no gene assigned. MetaNetX MNXR104674.
- 1,2-Diacyl-sn-glycerol (1-hexadecanoyl,2-(9Z)-octadecenoyl, 16:0/18:1(9Z)) + Pinolenyl-coa → CoA + Triacylglycerol (16:0/18:1(9Z)/18:3(5Z,9Z,12Z)) in the cytoplasm. Acyl-CoA: diacylglycerol acyltransferase (18:3(5Z,9Z,12Z)), no gene assigned. MetaNetX MNXR95330.
- H2O + Triacylglycerol (16:0/18:1(9Z)/18:3(5Z,9Z,12Z)) → 1,2-Diacyl-sn-glycerol (1-hexadecanoyl,2-(9Z)-octadecenoyl, 16:0/18:1(9Z)) + H+ + Pinolenic acid (18:3(5Z,9Z,12Z)) in the cytoplasm. Triacylglycerol acylhydrolase (16:0/18:1(9Z)/18:3(5Z,9Z,12Z)), no gene assigned. MetaNetX MNXR104675.
- 1,2-Diacyl-sn-glycerol (1-hexadecanoyl,2-(9Z)-octadecenoyl, 16:0/18:1(9Z)) + Coniferonyl-coa → CoA + Triacylglycerol (16:0/18:1(9Z)/18:4(5Z,9Z,12Z,15Z)) in the cytoplasm. Acyl-CoA: diacylglycerol acyltransferase (18:4(5Z,9Z,12Z,15Z)), no gene assigned. MetaNetX MNXR95331.
- H2O + Triacylglycerol (16:0/18:1(9Z)/18:4(5Z,9Z,12Z,15Z)) → 1,2-Diacyl-sn-glycerol (1-hexadecanoyl,2-(9Z)-octadecenoyl, 16:0/18:1(9Z)) + Coniferonic acid (18:4(5Z,9Z,12Z,15Z)) in the cytoplasm. Triacylglycerol acylhydrolase (16:0/18:1(9Z)/18:4(5Z,9Z,12Z,15Z)), no gene assigned. MetaNetX MNXR104676.
- 1,2-Diacyl-sn-glycerol (1-hexadecanoyl,2-(9Z)-octadecenoyl, 16:0/18:1(9Z)) + Palmitoyl-CoA (n-C16:0CoA) → CoA + Triacylglycerol (16:0/18:1(9Z)/16:0) in the cytoplasm. Acyl-CoA: diacylglycerol acyltransferase (16:0), no gene assigned. MetaNetX MNXR95326.
- H2O + Triacylglycerol (16:0/18:1(9Z)/16:0) → 1,2-Diacyl-sn-glycerol (1-hexadecanoyl,2-(9Z)-octadecenoyl, 16:0/18:1(9Z)) + H+ + Hexadecanoate (n-C16:0) in the cytoplasm. Triacylglycerol acylhydrolase (16:0/18:1(9Z)/16:0), no gene assigned. MetaNetX MNXR104671.
- 1,2-Diacyl-sn-glycerol (1-hexadecanoyl,2-(9Z)-octadecenoyl, 16:0/18:1(9Z)) + H2O → H+ + 1-monoacylglycerol (16:0) + Octadecenoate (18:1(9Z)) in the cytoplasm. 1,2-diacyl-sn-glycerol acylhydrolase (16:0/18:1(9Z)), no gene assigned. MetaNetX MNXR97084.
- Glycerol 3-phosphate + Octadecanoyl-coa → 1-octadecanoyl-sn-glycerol 3-phosphate + CoA in the cytoplasm. Glycerol-3-phosphate: acyl-coa acyltransferase (18:0), no gene assigned. MetaNetX MNXR138456.
- 1,2-Diacyl-sn-glycerol (1,2-di-(11Z)-octadecenoyl, 18:1(11Z)/18:1(11Z)) + Octadecanoyl-coa → CoA + Triacylglycerol (18:1(11Z)/18:1(11Z)/18:0) in the cytoplasm. Acyl-CoA: diacylglycerol acyltransferase (18:0), no gene assigned. MetaNetX MNXR138004.
- H2O + Triacylglycerol (18:1(11Z)/18:1(11Z)/18:0) → 1,2-Diacyl-sn-glycerol (1,2-di-(11Z)-octadecenoyl, 18:1(11Z)/18:1(11Z)) + H+ + Octadecanoate (n-C18:0) in the cytoplasm. Triacylglycerol acylhydrolase (18:1(11Z)/18:1(11Z)/18:0), no gene assigned. MetaNetX MNXR104684.
- 1,2-Diacyl-sn-glycerol (1,2-di-(11Z)-octadecenoyl, 18:1(11Z)/18:1(11Z)) + Palmitoyl-CoA (n-C16:0CoA) → CoA + Triacylglycerol (18:1(11Z)/18:1(11Z)/16:0) in the cytoplasm. Acyl-CoA: diacylglycerol acyltransferase (16:0), no gene assigned. MetaNetX MNXR95338.
- H2O + Triacylglycerol (18:1(11Z)/18:1(11Z)/16:0) → 1,2-Diacyl-sn-glycerol (1,2-di-(11Z)-octadecenoyl, 18:1(11Z)/18:1(11Z)) + H+ + Hexadecanoate (n-C16:0) in the cytoplasm. Triacylglycerol acylhydrolase (18:1(11Z)/18:1(11Z)/16:0), no gene assigned. MetaNetX MNXR104683.
- 1,2-Diacyl-sn-glycerol (1,2-di-(11Z)-octadecenoyl, 18:1(11Z)/18:1(11Z)) + H2O → H+ + 1-monoacylglycerol (18:1(11Z)) + Octadecenoate (n-C18:1) in the cytoplasm. 1,2-diacyl-sn-glycerol acylhydrolase (18:1(11Z)/18:1(11Z)), no gene assigned. MetaNetX MNXR97086.
- 1,2-Diacyl-sn-glycerol (1,2-di-(11Z)-octadecenoyl, 18:1(11Z)/18:1(11Z)) + (9Z)-octadecenoyl-coa → CoA + Triacylglycerol (18:1(11Z)/18:1(11Z)/18:1(9Z)) in the cytoplasm. Acyl-CoA: diacylglycerol acyltransferase (18:1(9Z)), no gene assigned. MetaNetX MNXR95341.
- H2O + Triacylglycerol (18:1(11Z)/18:1(11Z)/18:1(9Z)) → 1,2-Diacyl-sn-glycerol (1,2-di-(11Z)-octadecenoyl, 18:1(11Z)/18:1(11Z)) + H+ + Octadecenoate (18:1(9Z)) in the cytoplasm. Triacylglycerol acylhydrolase (18:1(11Z)/18:1(11Z)/18:1(9Z)), no gene assigned. MetaNetX MNXR104686.
- 1,2-Diacyl-sn-glycerol (1,2-di-(11Z)-octadecenoyl, 18:1(11Z)/18:1(11Z)) + Coniferonyl-coa → CoA + Triacylglycerol (18:1(11Z)/18:1(11Z)/18:4(5Z,9Z,12Z,15Z)) in the cytoplasm. Acyl-CoA: diacylglycerol acyltransferase (18:4(5Z,9Z,12Z,15Z)), no gene assigned. MetaNetX MNXR95343.
- H2O + Triacylglycerol (18:1(11Z)/18:1(11Z)/18:4(5Z,9Z,12Z,15Z)) → 1,2-Diacyl-sn-glycerol (1,2-di-(11Z)-octadecenoyl, 18:1(11Z)/18:1(11Z)) + Coniferonic acid (18:4(5Z,9Z,12Z,15Z)) in the cytoplasm. Triacylglycerol acylhydrolase (18:1(11Z)/18:1(11Z)/18:4(5Z,9Z,12Z,15Z)), no gene assigned. MetaNetX MNXR104688.
- 1,2-Diacyl-sn-glycerol (1,2-di-(11Z)-octadecenoyl, 18:1(11Z)/18:1(11Z)) + (11Z)-octadecenoyl-coa → CoA + Triacylglycerol (18:1(11Z)/18:1(11Z)/18:1(11Z)) in the cytoplasm. Acyl-CoA: diacylglycerol acyltransferase (18:1(11Z)), no gene assigned. MetaNetX MNXR138005.
- H2O + Triacylglycerol (18:1(11Z)/18:1(11Z)/18:1(11Z)) → 1,2-Diacyl-sn-glycerol (1,2-di-(11Z)-octadecenoyl, 18:1(11Z)/18:1(11Z)) + H+ + Octadecenoate (n-C18:1) in the cytoplasm. Triacylglycerol acylhydrolase (18:1(11Z)/18:1(11Z)/18:1(11Z)), no gene assigned. MetaNetX MNXR104685.
- 1,2-Diacyl-sn-glycerol (1,2-di-(11Z)-octadecenoyl, 18:1(11Z)/18:1(11Z)) + Pinolenyl-coa → CoA + Triacylglycerol (18:1(11Z)/18:1(11Z)/18:3(5Z,9Z,12Z)) in the cytoplasm. Acyl-CoA: diacylglycerol acyltransferase (18:3(5Z,9Z,12Z)), no gene assigned. MetaNetX MNXR95342.
- H2O + Triacylglycerol (18:1(11Z)/18:1(11Z)/18:3(5Z,9Z,12Z)) → 1,2-Diacyl-sn-glycerol (1,2-di-(11Z)-octadecenoyl, 18:1(11Z)/18:1(11Z)) + H+ + Pinolenic acid (18:3(5Z,9Z,12Z)) in the cytoplasm. Triacylglycerol acylhydrolase (18:1(11Z)/18:1(11Z)/18:3(5Z,9Z,12Z)), no gene assigned. MetaNetX MNXR104687.
- 1,2-Diacyl-sn-glycerol (1-(11Z)-octadecenoyl,2-(9Z)-octadecenoyl, 18:1(11Z)/18:1(9Z)) + Octadecanoyl-coa → CoA + Triacylglycerol (18:1(11Z)/18:1(9Z)/18:0) in the cytoplasm. Acyl-CoA: diacylglycerol acyltransferase (18:0), no gene assigned. MetaNetX MNXR138006.
- H2O + Triacylglycerol (18:1(11Z)/18:1(9Z)/18:0) → 1,2-Diacyl-sn-glycerol (1-(11Z)-octadecenoyl,2-(9Z)-octadecenoyl, 18:1(11Z)/18:1(9Z)) + H+ + Octadecanoate (n-C18:0) in the cytoplasm. Triacylglycerol acylhydrolase (18:1(11Z)/18:1(9Z)/18:0), no gene assigned. MetaNetX MNXR104690.
- 1,2-Diacyl-sn-glycerol (1-(11Z)-octadecenoyl,2-(9Z)-octadecenoyl, 18:1(11Z)/18:1(9Z)) + (11Z)-octadecenoyl-coa → CoA + Triacylglycerol (18:1(11Z)/18:1(9Z)/18:1(11Z)) in the cytoplasm. Acyl-CoA: diacylglycerol acyltransferase (18:1(11Z)), no gene assigned. MetaNetX MNXR138007.
- H2O + Triacylglycerol (18:1(11Z)/18:1(9Z)/18:1(11Z)) → 1,2-Diacyl-sn-glycerol (1-(11Z)-octadecenoyl,2-(9Z)-octadecenoyl, 18:1(11Z)/18:1(9Z)) + H+ + Octadecenoate (n-C18:1) in the cytoplasm. Triacylglycerol acylhydrolase (18:1(11Z)/18:1(9Z)/18:1(11Z)), no gene assigned. MetaNetX MNXR104691.
- 1,2-Diacyl-sn-glycerol (1-(11Z)-octadecenoyl,2-(9Z)-octadecenoyl, 18:1(11Z)/18:1(9Z)) + (9Z)-octadecenoyl-coa → CoA + Triacylglycerol (18:1(11Z)/18:1(9Z)/18:1(9Z)) in the cytoplasm. Acyl-CoA: diacylglycerol acyltransferase (18:1(9Z)), no gene assigned. MetaNetX MNXR95347.
- H2O + Triacylglycerol (18:1(11Z)/18:1(9Z)/18:1(9Z)) → 1,2-Diacyl-sn-glycerol (1-(11Z)-octadecenoyl,2-(9Z)-octadecenoyl, 18:1(11Z)/18:1(9Z)) + H+ + Octadecenoate (18:1(9Z)) in the cytoplasm. Triacylglycerol acylhydrolase (18:1(11Z)/18:1(9Z)/18:1(9Z)), no gene assigned. MetaNetX MNXR104692.
- 1,2-Diacyl-sn-glycerol (1-(11Z)-octadecenoyl,2-(9Z)-octadecenoyl, 18:1(11Z)/18:1(9Z)) + Coniferonyl-coa → CoA + Triacylglycerol (18:1(11Z)/18:1(9Z)/18:4(5Z,9Z,12Z,15Z)) in the cytoplasm. Acyl-CoA: diacylglycerol acyltransferase (18:4(5Z,9Z,12Z,15Z)), no gene assigned. MetaNetX MNXR95349.
- H2O + Triacylglycerol (18:1(11Z)/18:1(9Z)/18:4(5Z,9Z,12Z,15Z)) → 1,2-Diacyl-sn-glycerol (1-(11Z)-octadecenoyl,2-(9Z)-octadecenoyl, 18:1(11Z)/18:1(9Z)) + Coniferonic acid (18:4(5Z,9Z,12Z,15Z)) in the cytoplasm. Triacylglycerol acylhydrolase (18:1(11Z)/18:1(9Z)/18:4(5Z,9Z,12Z,15Z)), no gene assigned. MetaNetX MNXR104694.
- 1,2-Diacyl-sn-glycerol (1-(11Z)-octadecenoyl,2-(9Z)-octadecenoyl, 18:1(11Z)/18:1(9Z)) + Pinolenyl-coa → CoA + Triacylglycerol (18:1(11Z)/18:1(9Z)/18:3(5Z,9Z,12Z)) in the cytoplasm. Acyl-CoA: diacylglycerol acyltransferase (18:3(5Z,9Z,12Z)), no gene assigned. MetaNetX MNXR95348.
- H2O + Triacylglycerol (18:1(11Z)/18:1(9Z)/18:3(5Z,9Z,12Z)) → 1,2-Diacyl-sn-glycerol (1-(11Z)-octadecenoyl,2-(9Z)-octadecenoyl, 18:1(11Z)/18:1(9Z)) + H+ + Pinolenic acid (18:3(5Z,9Z,12Z)) in the cytoplasm. Triacylglycerol acylhydrolase (18:1(11Z)/18:1(9Z)/18:3(5Z,9Z,12Z)), no gene assigned. MetaNetX MNXR104693.
- 1,2-Diacyl-sn-glycerol (1-(11Z)-octadecenoyl,2-(9Z)-octadecenoyl, 18:1(11Z)/18:1(9Z)) + Palmitoyl-CoA (n-C16:0CoA) → CoA + Triacylglycerol (18:1(11Z)/18:1(9Z)/16:0) in the cytoplasm. Acyl-CoA: diacylglycerol acyltransferase (16:0), no gene assigned. MetaNetX MNXR95344.
- H2O + Triacylglycerol (18:1(11Z)/18:1(9Z)/16:0) → 1,2-Diacyl-sn-glycerol (1-(11Z)-octadecenoyl,2-(9Z)-octadecenoyl, 18:1(11Z)/18:1(9Z)) + H+ + Hexadecanoate (n-C16:0) in the cytoplasm. Triacylglycerol acylhydrolase (18:1(11Z)/18:1(9Z)/16:0), no gene assigned. MetaNetX MNXR104689.
- 1,2-Diacyl-sn-glycerol (1-(11Z)-octadecenoyl,2-(9Z)-octadecenoyl, 18:1(11Z)/18:1(9Z)) + H2O → H+ + 1-monoacylglycerol (18:1(11Z)) + Octadecenoate (18:1(9Z)) in the cytoplasm. 1,2-diacyl-sn-glycerol acylhydrolase (18:1(11Z)/18:1(9Z)), no gene assigned. MetaNetX MNXR97087.
- 1,2-Diacyl-sn-glycerol (1-(9Z)-octadecenoyl,2-(11Z)-octadecenoyl, 18:1(9Z)/18:1(11Z)) + Octadecanoyl-coa → CoA + Triacylglycerol (18:1(9Z)/18:1(11Z)/18:0) in the cytoplasm. Acyl-CoA: diacylglycerol acyltransferase (18:0), no gene assigned. MetaNetX MNXR138008.
- H2O + Triacylglycerol (18:1(9Z)/18:1(11Z)/18:0) → 1,2-Diacyl-sn-glycerol (1-(9Z)-octadecenoyl,2-(11Z)-octadecenoyl, 18:1(9Z)/18:1(11Z)) + H+ + Octadecanoate (n-C18:0) in the cytoplasm. Triacylglycerol acylhydrolase (18:1(9Z)/18:1(11Z)/18:0), no gene assigned. MetaNetX MNXR104696.
- 1,2-Diacyl-sn-glycerol (1-(9Z)-octadecenoyl,2-(11Z)-octadecenoyl, 18:1(9Z)/18:1(11Z)) + Coniferonyl-coa → CoA + Triacylglycerol (18:1(9Z)/18:1(11Z)/18:4(5Z,9Z,12Z,15Z)) in the cytoplasm. Acyl-CoA: diacylglycerol acyltransferase (18:4(5Z,9Z,12Z,15Z)), no gene assigned. MetaNetX MNXR95355.
- H2O + Triacylglycerol (18:1(9Z)/18:1(11Z)/18:4(5Z,9Z,12Z,15Z)) → 1,2-Diacyl-sn-glycerol (1-(9Z)-octadecenoyl,2-(11Z)-octadecenoyl, 18:1(9Z)/18:1(11Z)) + Coniferonic acid (18:4(5Z,9Z,12Z,15Z)) in the cytoplasm. Triacylglycerol acylhydrolase (18:1(9Z)/18:1(11Z)/18:4(5Z,9Z,12Z,15Z)), no gene assigned. MetaNetX MNXR104700.
- 1,2-Diacyl-sn-glycerol (1-(9Z)-octadecenoyl,2-(11Z)-octadecenoyl, 18:1(9Z)/18:1(11Z)) + (9Z)-octadecenoyl-coa → CoA + Triacylglycerol (18:1(9Z)/18:1(11Z)/18:1(9Z)) in the cytoplasm. Acyl-CoA: diacylglycerol acyltransferase (18:1(9Z)), no gene assigned. MetaNetX MNXR95353.
- H2O + Triacylglycerol (18:1(9Z)/18:1(11Z)/18:1(9Z)) → 1,2-Diacyl-sn-glycerol (1-(9Z)-octadecenoyl,2-(11Z)-octadecenoyl, 18:1(9Z)/18:1(11Z)) + H+ + Octadecenoate (18:1(9Z)) in the cytoplasm. Triacylglycerol acylhydrolase (18:1(9Z)/18:1(11Z)/18:1(9Z)), no gene assigned. MetaNetX MNXR104698.
- 1,2-Diacyl-sn-glycerol (1-(9Z)-octadecenoyl,2-(11Z)-octadecenoyl, 18:1(9Z)/18:1(11Z)) + Pinolenyl-coa → CoA + Triacylglycerol (18:1(9Z)/18:1(11Z)/18:3(5Z,9Z,12Z)) in the cytoplasm. Acyl-CoA: diacylglycerol acyltransferase (18:3(5Z,9Z,12Z)), no gene assigned. MetaNetX MNXR95354.
- H2O + Triacylglycerol (18:1(9Z)/18:1(11Z)/18:3(5Z,9Z,12Z)) → 1,2-Diacyl-sn-glycerol (1-(9Z)-octadecenoyl,2-(11Z)-octadecenoyl, 18:1(9Z)/18:1(11Z)) + H+ + Pinolenic acid (18:3(5Z,9Z,12Z)) in the cytoplasm. Triacylglycerol acylhydrolase (18:1(9Z)/18:1(11Z)/18:3(5Z,9Z,12Z)), no gene assigned. MetaNetX MNXR104699.
- 1,2-Diacyl-sn-glycerol (1-(9Z)-octadecenoyl,2-(11Z)-octadecenoyl, 18:1(9Z)/18:1(11Z)) + H2O → H+ + 1-monoacylglycerol (18:1(9Z)) + Octadecenoate (n-C18:1) in the cytoplasm. 1,2-diacyl-sn-glycerol acylhydrolase (18:1(9Z)/18:1(11Z)), no gene assigned. MetaNetX MNXR97088.
- 1,2-Diacyl-sn-glycerol (1-(9Z)-octadecenoyl,2-(11Z)-octadecenoyl, 18:1(9Z)/18:1(11Z)) + Palmitoyl-CoA (n-C16:0CoA) → CoA + Triacylglycerol (18:1(9Z)/18:1(11Z)/16:0) in the cytoplasm. Acyl-CoA: diacylglycerol acyltransferase (16:0), no gene assigned. MetaNetX MNXR95350.
- H2O + Triacylglycerol (18:1(9Z)/18:1(11Z)/16:0) → 1,2-Diacyl-sn-glycerol (1-(9Z)-octadecenoyl,2-(11Z)-octadecenoyl, 18:1(9Z)/18:1(11Z)) + H+ + Hexadecanoate (n-C16:0) in the cytoplasm. Triacylglycerol acylhydrolase (18:1(9Z)/18:1(11Z)/16:0), no gene assigned. MetaNetX MNXR104695.
- 1,2-Diacyl-sn-glycerol (1-(9Z)-octadecenoyl,2-(11Z)-octadecenoyl, 18:1(9Z)/18:1(11Z)) + (11Z)-octadecenoyl-coa → CoA + Triacylglycerol (18:1(9Z)/18:1(11Z)/18:1(11Z)) in the cytoplasm. Acyl-CoA: diacylglycerol acyltransferase (18:1(11Z)), no gene assigned. MetaNetX MNXR138009.
- H2O + Triacylglycerol (18:1(9Z)/18:1(11Z)/18:1(11Z)) → 1,2-Diacyl-sn-glycerol (1-(9Z)-octadecenoyl,2-(11Z)-octadecenoyl, 18:1(9Z)/18:1(11Z)) + H+ + Octadecenoate (n-C18:1) in the cytoplasm. Triacylglycerol acylhydrolase (18:1(9Z)/18:1(11Z)/18:1(11Z)), no gene assigned. MetaNetX MNXR104697.
- Glycerol 3-phosphate + (11Z)-octadecenoyl-coa → 1-octadec-11-enoyl-sn-glycerol 3-phosphate + CoA in the cytoplasm. Glycerol-3-phosphate: acyl-coa acyltransferase (18:1(11Z)), no gene assigned. MetaNetX MNXR138457.
- 1,2-Diacyl-sn-glycerol (1-hexadecanoyl,2-(11Z)-octadecenoyl, 16:0/18:1(11Z)) + Coniferonyl-coa → CoA + Triacylglycerol (16:0/18:1(11Z)/18:4(5Z,9Z,12Z,15Z)) in the cytoplasm. Acyl-CoA: diacylglycerol acyltransferase (18:4(5Z,9Z,12Z,15Z)), no gene assigned. MetaNetX MNXR95325.
- H2O + Triacylglycerol (16:0/18:1(11Z)/18:4(5Z,9Z,12Z,15Z)) → 1,2-Diacyl-sn-glycerol (1-hexadecanoyl,2-(11Z)-octadecenoyl, 16:0/18:1(11Z)) + Coniferonic acid (18:4(5Z,9Z,12Z,15Z)) in the cytoplasm. Triacylglycerol acylhydrolase (16:0/18:1(11Z)/18:4(5Z,9Z,12Z,15Z)), no gene assigned. MetaNetX MNXR104670.
- 1,2-Diacyl-sn-glycerol (1-hexadecanoyl,2-(11Z)-octadecenoyl, 16:0/18:1(11Z)) + Palmitoyl-CoA (n-C16:0CoA) → CoA + Triacylglycerol (16:0/18:1(11Z)/16:0) in the cytoplasm. Acyl-CoA: diacylglycerol acyltransferase (16:0), no gene assigned. MetaNetX MNXR95320.
- H2O + Triacylglycerol (16:0/18:1(11Z)/16:0) → 1,2-Diacyl-sn-glycerol (1-hexadecanoyl,2-(11Z)-octadecenoyl, 16:0/18:1(11Z)) + H+ + Hexadecanoate (n-C16:0) in the cytoplasm. Triacylglycerol acylhydrolase (16:0/18:1(11Z)/16:0), no gene assigned. MetaNetX MNXR104665.
- Glycerol 3-phosphate + (9Z)-octadecenoyl-coa → 1-octadec-9-enoyl-sn-glycerol 3-phosphate + CoA in the cytoplasm. Glycerol-3-phosphate: acyl-coa acyltransferase (18:1(9Z)), no gene assigned. MetaNetX MNXR99863.
- H2O + 1-(11Z)-octadecenoyl,2-(9Z)-octadecenoyl-sn-glycerol 3-phosphate → 1,2-Diacyl-sn-glycerol (1-(11Z)-octadecenoyl,2-(9Z)-octadecenoyl, 18:1(11Z)/18:1(9Z)) + Phosphate in the cytoplasm. Phosphatidate phosphatase (18:1(11Z)/18:1(9Z)), no gene assigned. MetaNetX MNXR102358.
- H2O + 1-(9Z)-octadecenoyl,2-(11Z)-octadecenoyl-sn-glycerol 3-phosphate → 1,2-Diacyl-sn-glycerol (1-(9Z)-octadecenoyl,2-(11Z)-octadecenoyl, 18:1(9Z)/18:1(11Z)) + Phosphate in the cytoplasm. Phosphatidate phosphatase (18:1(9Z)/18:1(11Z)), no gene assigned. MetaNetX MNXR102361.
- H2O + 1-octadecanoyl,2-(9Z)-octadecenoyl-sn-glycerol 3-phosphate → 1,2-Diacyl-sn-glycerol (1-octadecanoyl,2-(9Z)-octadecenoyl, 18:0/18:1(9Z)) + Phosphate in the cytoplasm. Phosphatidate phosphatase (18:0/18:1(9Z)), no gene assigned. MetaNetX MNXR102355.
- H2O + 1-hexadecanoyl,2-(9Z)-octadecenoyl-sn-glycerol 3-phosphate → 1,2-Diacyl-sn-glycerol (1-hexadecanoyl,2-(9Z)-octadecenoyl, 16:0/18:1(9Z)) + Phosphate in the cytoplasm. Phosphatidate phosphatase (16:0/18:1(9Z)), no gene assigned. MetaNetX MNXR102352.
- H2O + 1-(11Z)-octadecenoyl,2-hexadecanoyl-sn-glycerol 3-phosphate → 1,2-Diacyl-sn-glycerol (1-(11Z)-octadecenoyl,2-hexadecanoyl, 18:1(11Z)/16:0) + Phosphate in the cytoplasm. Phosphatidate phosphatase (18:1(11Z)/16:0), no gene assigned. MetaNetX MNXR102357.